Pyrimidine metabolism in Bifidobacterium longum NCC2705
Subsystem of Bifidobacterium longum NCC2705 (ModelSEED/ProjectNotebooks), a genome-scale metabolic model of Bifidobacterium longum NCC2705. It holds 33 reactions and 32 genes.
The model file names no subsystems; reactions are grouped by the subsystem or pathway that their identifiers have in BiGG, VMH, KEGG or MetaCyc, so a group may be only a fragment of its pathway.

1. Carbon-dioxide:L-glutamine amido-ligase (ADP-forming,, EC 6.3.5.5
   L-Glutamine + 2 ATP + H2O + H2CO3 → H+ + 2 ADP + Phosphate + Carbamoylphosphate + L-Glutamate  (cytosol)
   Genes: peg_67 and peg_66

2. Carbamoyl-phosphate:L-aspartate carbamoyltransferase, EC 2.1.3.2
   L-Aspartate + Carbamoylphosphate → N-Carbamoyl-L-aspartate + 2 H+ + Phosphate  (cytosol)
   Genes: peg_740 and peg_739

3. (S)-Dihydroorotate amidohydrolase, EC 3.5.2.3
   S-Dihydroorotate + H2O ⇌ N-Carbamoyl-L-aspartate + H+  (cytosol)
   Genes: peg_738

4. ATP:nucleoside-diphosphate phosphatransferase, EC 2.7.4.6
   ATP + CDP ⇌ CTP + ADP  (cytosol)
   Genes: GAP

5. Ribonucleotide reductase: CTP, EC 1.17.4.2
   trdrd + CTP → H2O + trdox + dCTP  (cytosol)
   Genes: peg_1666

6. dCTP aminohydrolase, EC 3.5.4.13
   H2O + H+ + dCTP → NH3 + dUTP  (cytosol)
   Genes: peg_1437

7. dUTP nucleotidohydrolase, EC 3.6.1.19, 3.6.1.23
   dUTP + H2O → PPi + dUMP  (cytosol)
   Genes: peg_795 or peg_1366

8. 5,10-Methylenetetrahydrofolate:dUMP C-methyltransferase, EC 2.1.1.45
   5-10-Methylenetetrahydrofolate + dUMP → dTMP + Dihydrofolate  (cytosol)
   Genes: peg_1583

9. ATP:dTMP phosphotransferase, EC 2.7.4.12, 2.7.4.13, 2.7.4.9
   ATP + dTMP ⇌ dTDP + ADP  (cytosol)
   Genes: peg_446

10. Thymidylate 5'-phosphohydrolase, EC 3.1.3.35, 3.1.3.5
   H2O + dTMP → Thymidine + H+ + Phosphate  (cytosol)
   Genes: peg_15

11. 5'-nucleotidase (dUMP), EC 3.1.3.5
   H2O + dUMP → Deoxyuridine + H+ + Phosphate  (cytosol)
   Genes: peg_15

12. ATP:dTMP phosphotransferase, EC 2.7.4.4, 2.7.4.9
   ATP + dUMP ⇌ dUDP + ADP  (cytosol)
   Genes: peg_1431

13. TRDR, EC 1.6.4.5, 1.8.1.9
   NADPH + trdox + H+ ⇌ trdrd + NADP  (cytosol)
   Genes: peg_602

14. Ribonucleotide reductase: UTP, EC 1.17.4.2
   trdrd + UTP → dUTP + H2O + trdox  (cytosol)
   Genes: peg_1666

15. 2'-Deoxyuridine 5'-diphosphate:oxidized-thioredoxin, EC 1.17.4.1
   trdrd + UDP → dUDP + H2O + trdox  (cytosol)
   Genes: peg_621 and peg_622 and peg_623

16. 2'-Deoxycytidine diphosphate:oxidized-thioredoxin 2'-oxidoreductase, EC 1.17.4.1
   trdrd + CDP → dCDP + H2O + trdox  (cytosol)
   Genes: peg_621 and peg_622 and peg_623

17. UTP:ammonia ligase(ADP-forming), EC 6.3.4.2
   NH3 + ATP + UTP ⇌ CTP + 2 H+ + ADP + Phosphate  (cytosol)
   Genes: peg_818

18. CTP aminohydrolase, EC 3.5.4.13
   CTP + H2O + H+ → NH3 + UTP  (cytosol)
   Genes: peg_1437

19. UTP:ammonia ligase(ADP-forming), EC 6.3.4.2
   L-Glutamine + ATP + UTP + H2O → CTP + 2 H+ + ADP + Phosphate + L-Glutamate  (cytosol)
   Genes: peg_818

20. ATP:nucleoside-diphosphate phosphatransferase, EC 2.7.4.6
   ATP + UDP ⇌ UTP + ADP  (cytosol)
   Genes: GAP

21. Uridine triphosphate pyrophosphohydrolase, EC 3.6.1.19, 3.6.1.8
   UTP + H2O → PPi + UMP  (cytosol)
   Genes: peg_795

22. Uridine 5'-monophosphate phosphohydrolase, EC 3.1.3.5
   H2O + UMP → Uridine + H+ + Phosphate  (cytosol)
   Genes: peg_15

23. ATP:nucleoside-phosphate phosphotransferase, EC 2.7.4.14, 2.7.4.22, 2.7.4.4
   ATP + UMP ⇌ ADP + UDP  (cytosol)
   Genes: peg_1431

24. (S)-Dihydroorotate:oxygen oxidoreductase, EC 1.3.3.1, 1.3.98.1
   O2 + S-Dihydroorotate → Orotate + H2O2  (cytosol)
   Genes: peg_1197 or peg_735 or peg_736

25. Orotidine-5'-phosphate:pyrophosphate phosphoribosyltransferase, EC 2.4.2.10
   Orotate + PRPP → Orotidylic acid + PPi  (cytosol)
   Genes: peg_734

26. Orotidine-5'-phosphate carboxy-lyase, EC 4.1.1.23
   Orotidylic acid + H+ → CO2 + UMP  (cytosol)
   Genes: peg_68 or peg_737

27. 5-Methylcytosine aminohydrolase, EC 3.5.4.1
   H2O + H+ + 5-Methylcytosine → NH3 + Thymine  (cytosol)
   Genes: peg_11

28. Cytidine-5'-monophosphate phosphoribo(deoxyribo)hydrolase, EC 3.2.2.10
   CMP + H2O ⇌ Cytosine + ribose-5-phosphate  (cytosol)
   Genes: GAP

29. Uracil hydro-lyase (adding D-ribose 5-phosphate), EC 3.2.-.-, 4.2.1.70
   ribose-5-phosphate + Uracil ⇌ H2O + Pseudouridine 5'-phosphate  (cytosol)
   Genes: peg_1110 or peg_121 or peg_685 or peg_1528 or peg_1537

30. Cytosine aminohydrolase, EC 3.5.4.1
   Cytosine + H2O + H+ → NH3 + Uracil  (cytosol)
   Genes: peg_11

31. UMP:pyrophosphate phosphoribosyltransferase, EC 2.4.2.9
   PRPP + Uracil → PPi + UMP  (cytosol)
   Genes: peg_1186

32. Cytidine-5'-monophosphate phosphohydrolase, EC 3.1.3.5, 3.1.3.91
   CMP + H2O → H+ + Cytidine + Phosphate  (cytosol)
   Genes: peg_15

33. 2'-Deoxycytidine 5'-monophosphate phosphohydrolase, EC 3.1.3.-, 3.1.3.5
   dCMP + H2O → H+ + Deoxycytidine + Phosphate  (cytosol)
   Genes: peg_15

Genes: peg_602, peg_1186, peg_68, peg_737, peg_11, peg_15, peg_1666, peg_1583, peg_446, peg_1431, peg_795, peg_1366, peg_621, peg_622, peg_623, peg_818, peg_67, peg_66, peg_1110, peg_121, peg_685, peg_1528, peg_1537, peg_1437, GAP, peg_734, peg_1197, peg_735, peg_736, peg_740, peg_739, peg_738